AGORA 1.03 Cloacibacillus evryensis DSM 19522: Lipopolysaccharide biosynthesis
Organism: Cloacibacillus evryensis DSM 19522
30 reactions and 14 genes.

1. 3-deoxy-D-manno-octulosonic-acid 8-phosphate synthease, reversible
   D-Arabinose 5-phosphate + Water + Phosphoenolpyruvate <=> 3-Deoxy-D-manno-octulosonate 8-phosphate + hydrogenphosphate  (cytosol)
   Genes: g.216301.CDS.2003

2. 3-deoxy-manno-octulosonate-8-phosphatase, EC 3.1.3.45
   Water + 3-Deoxy-D-manno-octulosonate 8-phosphate => 3-Deoxy-D-manno-2-octulosonate + hydrogenphosphate  (cytosol)
   Genes: g.216301.CDS.1054

3. 3-deoxy-manno-octulosonate cytidylyltransferase, EC 2.7.7.38
   CTP + 3-Deoxy-D-manno-2-octulosonate => CMP-3-deoxy-D-manno-octulosonate + Diphosphate  (cytosol)
   Genes: (g.216301.CDS.912 or g.216301.CDS.2832) or g.216301.CDS.1678

4. 3-deoxy-D-manno-octulosonic acid transferase
   CMP-3-deoxy-D-manno-octulosonate + KDO-lipid IV(A) <=> CMP + proton + KDO(2)-lipid IV(A)  (cytosol)
   Genes: unknown gene

5. Endotoxin Synthesis (lauroyl transferase), EC 2.3.1.241
   Dodecanoyl-ACP (n-C12:0ACP) + KDO(2)-lipid IV(A) => acyl carrier protein + KDO(2)-lipid IV(A) with laurate  (cytosol)
   Genes: g.216301.CDS.692 or g.216301.CDS.563 or g.216301.CDS.1502

6. Endotoxin Synthesis (myristoyl transferase), EC 2.3.1.243
   KDO(2)-lipid IV(A) with laurate + Myristoyl-ACP (n-C14:0ACP) => acyl carrier protein + KDO(2)-lipid (A)  (cytosol)
   Genes: unknown gene

7. heptosyltransferase I (LPS core synthesis), EC 2.4
   ADP-L-glycero-D-manno-heptose + KDO(2)-lipid (A) => ADP + proton + heptosyl-kdo2-lipidA  (cytosol)
   Genes: unknown gene

8. heptosyltransferase II (LPS core synthesis), EC 2
   ADP-L-glycero-D-manno-heptose + heptosyl-kdo2-lipidA => ADP + proton + heptosyl-heptosyl-kdo2-lipidA  (cytosol)
   Genes: unknown gene

9. LPS heptose kinase I (LPS core synthesis)
   ATP + heptosyl-heptosyl-kdo2-lipidA => ADP + proton + phospho-heptosyl-heptosyl-kdo2-lipidA  (cytosol)
   Genes: unknown gene

10. heptosyltransferase III (LPS core synthesis)
   ADP-L-glycero-D-manno-heptose + phospho-heptosyl-heptosyl-kdo2-lipidA => ADP + proton + heptosyl-phospho-heptosyl-heptosyl-kdo2-lipidA  (cytosol)
   Genes: unknown gene

11. LPS heptose kinase II (LPS core synthesis)
   ATP + heptosyl-phospho-heptosyl-heptosyl-kdo2-lipidA => ADP + proton + phospho-heptosyl-phospho-heptosyl-heptosyl-kdo2-lipidA  (cytosol)
   Genes: unknown gene

12. 3-deoxy-D-manno-octulosonic acid transferase III (LPS core biosynthesis)
   CMP-3-deoxy-D-manno-octulosonate + phospho-heptosyl-phospho-heptosyl-heptosyl-kdo2-lipidA => CMP + proton + kdo-phospho-heptosyl-phospho-heptosyl-heptosyl-kdo2-lipidA  (cytosol)
   Genes: unknown gene

13. rhamnosyltransferase I (LPS core biosynthesis)
   dTDP-L-rhamnose + kdo-phospho-heptosyl-phospho-heptosyl-heptosyl-kdo2-lipidA => dTDP + proton + inner core oligosaccharide lipid A (E coli)  (cytosol)
   Genes: unknown gene

14. glucosyltransferase I (LPS core synthesis)
   inner core oligosaccharide lipid A (E coli) + UDPglucose => glucosyl-inner core oligosaccharide lipid A + proton + UDP  (cytosol)
   Genes: unknown gene

15. galactosyltransferase I (LPS core synthesis)
   glucosyl-inner core oligosaccharide lipid A + UDPglucose => galactosyl-glucosyl-inner core oligosaccharide lipid A + proton + UDP  (cytosol)
   Genes: unknown gene

16. glucosyltransferase II (LPS core synthesis)
   galactosyl-glucosyl-inner core oligosaccharide lipid A + UDPglucose => glucosyl-galactosyl-glucosyl-inner core oligosaccharide lipid A + proton + UDP  (cytosol)
   Genes: unknown gene

17. glucosyltransferase III (LPS core synthesis)
   glucosyl-galactosyl-glucosyl-inner core oligosaccharide lipid A + UDPglucose => glucosyl-glucosyl-galactosyl-glucosyl-inner core oligosaccharide lipid A + proton + UDP  (cytosol)
   Genes: unknown gene

18. heptosyltransferase IV (LPS core synthesis), EC 2.4.1.56
   ADP-L-glycero-D-manno-heptose + glucosyl-glucosyl-galactosyl-glucosyl-inner core oligosaccharide lipid A => ADP + core oligosaccharide lipid A + proton  (cytosol)
   Genes: unknown gene

19. 3-deoxy-D-manno-octulosonic acid transferase, EC 2.4.99.12
   CMP-3-deoxy-D-manno-octulosonate + 2,3,23-Tetrakis(beta-hydroxymyristoyl)-D-glucosaminyl-1,6-beta-D-glucosamine 1,4-bisphosphate => CMP + proton + KDO-lipid IV(A)  (cytosol)
   Genes: unknown gene

20. sedoheptulose 7-phosphate isomerase (reversible)
   Sedoheptulose 7-phosphate <=> D-Glycero-D-manno-heptose 7-phosphate  (cytosol)
   Genes: unknown gene

21. D-glycero-D-manno-heptose 7-phosphate kinase
   ATP + D-Glycero-D-manno-heptose 7-phosphate => ADP + D-Glycero-D-manno-heptose 1,7-bisphosphate + proton  (cytosol)
   Genes: unknown gene

22. D-glycero-D-manno-heptose 1,7-bisphosphate phosphatase
   D-Glycero-D-manno-heptose 1,7-bisphosphate + Water => D-Glycero-D-manno-heptose 1-phosphate + hydrogenphosphate  (cytosol)
   Genes: g.216301.CDS.1004

23. D-glycero-D-manno-hepose 1-phosphate adenyltransferase, EC 2.7.7.70
   ATP + D-Glycero-D-manno-heptose 1-phosphate + proton => ADP-D-glycero-D-manno-heptose + Diphosphate  (cytosol)
   Genes: unknown gene

24. ADP-D-glycero-D-manno-heptose epimerase, EC 5.1.3.20
   ADP-D-glycero-D-manno-heptose => ADP-L-glycero-D-manno-heptose  (cytosol)
   Genes: unknown gene

25. dTDP-4-dehydrorhamnose reductase, reversible
   dTDP-4-dehydro-6-deoxy-L-mannose(2-) + proton + Nicotinamide adenine dinucleotide phosphate - reduced <=> dTDP-L-rhamnose + Nicotinamide adenine dinucleotide phosphate  (cytosol)
   Genes: g.216301.CDS.2323 or g.216301.CDS.2323

26. UDP-3-O-acetylglucosamine deacetylase, EC 3.5.1.108
   Water + UDP-3-O-(3-hydroxytetradecanoyl)-N-acetylglucosamine => acetate + UDP-3-O-(3-hydroxytetradecanoyl)-D-glucosamine  (cytosol)
   Genes: g.216301.CDS.1047

27. UDP-3-O-(3-hydroxymyristoyl)glucosamine acyltransferase, EC 2.3.1.191
   (R)-3-Hydroxytetradecanoyl-[acyl-carrier protein] + UDP-3-O-(3-hydroxytetradecanoyl)-D-glucosamine => acyl carrier protein + proton + UDP-2,3-bis(3-hydroxytetradecanoyl)glucosamine  (cytosol)
   Genes: g.216301.CDS.1876

28. Lipid A disaccaride synthase, EC 2.4.1.182
   2,3-Bis(3-hydroxytetradecanoyl)-beta-D-glucosaminyl 1-phosphate + UDP-2,3-bis(3-hydroxytetradecanoyl)glucosamine => proton + Lipid A Disaccharide + UDP  (cytosol)
   Genes: g.216301.CDS.1997

29. Tetraacyldisaccharide 4kinase, EC 2.7.1.130
   ATP + Lipid A Disaccharide => ADP + proton + 2,3,23-Tetrakis(beta-hydroxymyristoyl)-D-glucosaminyl-1,6-beta-D-glucosamine 1,4-bisphosphate  (cytosol)
   Genes: g.216301.CDS.2171

30. UDP-sugar hydrolase, EC 3.6.1.54
   Water + UDP-2,3-bis(3-hydroxytetradecanoyl)glucosamine => 2 proton + 2,3-Bis(3-hydroxytetradecanoyl)-beta-D-glucosaminyl 1-phosphate + UMP  (cytosol)
   Genes: unknown gene

Genes: g.216301.CDS.692, g.216301.CDS.563, g.216301.CDS.1502, g.216301.CDS.1004, g.216301.CDS.912, g.216301.CDS.2832, g.216301.CDS.1678, g.216301.CDS.1054, g.216301.CDS.2003, g.216301.CDS.1997, g.216301.CDS.2323, g.216301.CDS.2171, g.216301.CDS.1876, g.216301.CDS.1047